One subsystem of AGORA2 Aeromonas hydrophila SNUFPC A8, a genome-scale metabolic model of Aeromonas hydrophila SNUFPC A8, version 2.01: 9 reactions and 10 genes.

- Fe2+ + Protoporphyrin → 2 H+ + Protoheme in the cytosol. Ferrochelatase, Cytosol, encoded by AH8_RS0101430.
- Farnesyl diphosphate + H2O + Protoheme → Heme O + Diphosphate in the cytosol. Heme O synthase (EC 2.5.1.-), encoded by AH8_RS0119125.
- L-Glutamate 1-semialdehyde ⇌ 5-Amino-4-oxopentanoate in the cytosol. glutamate-1-semialdehyde aminotransferase (EC 5.4.3.8), encoded by AH8_RS0121280.
- 2 5-Amino-4-oxopentanoate → 2 H2O + H+ + Porphobilinogen in the cytosol. Porphobilinogen Synthase (EC 4.2.1.24), encoded by AH8_RS0120025.
- H2O + 4 Porphobilinogen → Hydroxymethylbilane + 4 Ammonium in the cytosol. Hydroxymethylbilane Synthase (EC 2.5.1.61, 4.3.1.8), encoded by AH8_RS0105925.
- Hydroxymethylbilane → H2O + Uroporphyrinogen III in the cytosol. Uroporphyrinogen-Iii Synthase (EC 4.2.1.75), encoded by AH8_RS0105920 or (AH8_RS0102960 or WP_017408425.1).
- 4 H+ + Uroporphyrinogen III → 4 CO2 + Coproporphyrinogen III in the cytosol. Uroporphyrinogen Decarboxylase (Uroporphyrinogen Iii) (EC 4.1.1.37), encoded by AH8_RS0118995.
- Coproporphyrinogen III + 2 H+ + O2 → 2 CO2 + 2 H2O + Protoporphyrinogen IX in the cytosol. Coproporphyrinogen Oxidase (O2 Required) (EC 1.3.3.3), encoded by AH8_RS0118190.
- UroporphyrinogenI + 4 H+ → 4 CO2 + Coproporphyrinogen I in the cytosol. uroporphyrinogen decarboxylase (uroporphyrinogen I) (EC 4.1.1.37), encoded by AH8_RS0118995.

Genes: AH8_RS0118190, AH8_RS0101430, AH8_RS0121280, AH8_RS0119125, AH8_RS0105925, AH8_RS0120025, AH8_RS0105920, AH8_RS0102960, WP_017408425.1, AH8_RS0118995

Subsystem: Heme synthesis